GCF_000016525.1-checkpoint (canc1993/cheshire-gapfilling): Pyrimidine metabolism
Organism: an organism or community that the file does not name
4 reactions and 2 genes.
The model file names no subsystems; reactions are grouped by the subsystem or pathway that their identifiers have in BiGG, VMH, KEGG or MetaCyc, so a group may be only a fragment of its pathway.

1. DCTP deaminase, EC 3.5.4.13
   CTP + H+ + H2O → Ammonium + UTP  (cytosol)
   Genes: WP_011953868.1

2. Nucleoside-triphosphatase (UTP), EC 3.6.1.5
   H2O + UTP → H+ + Phosphate + UDP  (cytosol)
   Genes: WP_004032739.1

3. ITP:cytidine 5'-phosphotransferase, EC 2.7.1.48
   Cytidine + ITP → CMP + H+ + IDP  (cytosol)

4. Thymidylate synthase (FAD dependent), EC 2.1.1.148
   DUMP + H+ + 5,10-Methylenetetrahydrofolate + NADPH → DTMP + NADP+ + 5,6,7,8-Tetrahydrofolate  (cytosol)

Genes: WP_011953868.1, WP_004032739.1